One subsystem of 1496.2545.PATRIC.KEGGprot.bhi (csbl/cdifficile_diet_interactions), a genome-scale metabolic model of an organism or community that the file does not name: 9 reactions and 25 genes.
The model file names no subsystems; reactions are grouped by the subsystem or pathway that their identifiers have in BiGG, VMH, KEGG or MetaCyc, so a group may be only a fragment of its pathway.
The model names genes by KEGG entries, such as asul:DFR86_10350. These are probably homologs, not this organism's own genes.

1. Glyoxalase Ii, EC 3.1.2.6
   (R)-S-Lactoylglutathione + H2O ⇌ GSH + H+ + D-Lactate  (cytosol)
   Genes: asul:DFR86_10350 or cck:Ccar_10345 or cdc:CD196_2584 or hals:D7D81_11320 or aaq:AOC05_04190 or roc:HF520_14930 or cno:NT01CX_1846 or ckl:CKL_3322 or haxi:HAALTHF_35130n or mett:CIT01_07950

2. (R)-S-Lactoylglutathione methylglyoxal-lyase (isomerizing), EC 4.4.1.5
   (R)-S-Lactoylglutathione ⇌ 2-Oxopropanal + GSH  (cytosol)
   Genes: blon:BLIJ_0295 or pdu:PDUR_27595 or cdf:CD630_11340 or efc:EFAU004_01644 or pdc:CDIF630_03933

3. D-Lactate Dehydrogenase, EC 1.1.1.28
   NAD + D-Lactate ⇌ NADH + Pyruvate + H+  (cytosol)
   Genes: cdf:CD630_03940

4. Pyruvate Formate Lyase, EC 2.3.1.54
   CoA + Pyruvate ⇌ Acetyl-CoA + Formate  (cytosol)
   Genes: cdc:CD196_0706 or ctae:BGI42_07810 or cazo:G3A45_10220 or pca:Pcar_1397

5. 'malic' enzyme, EC 1.1.1.38, 1.1.1.39
   NAD + L-Malate ⇌ NADH + CO2 + Pyruvate  (cytosol)
   Genes: cdc:CD196_0878

6. NTP:pyruvate O2-phosphotransferase, EC 2.7.1.40
   NTP + Pyruvate ⇌ NDP + Phosphoenolpyruvate + H+  (cytosol)
   Genes: cdc:CD196_3170

7. Ppdk, EC 2.7.9.1
   ATP + Phosphate + Pyruvate → PPi + AMP + Phosphoenolpyruvate + 2 H+  (cytosol)
   Genes: cdc:CD196_2254

8. ATP:pyruvate, water phosphotransferase, EC 2.7.9.2
   H2O + ATP + Pyruvate → Phosphate + AMP + Phosphoenolpyruvate + 3 H+  (cytosol)
   Genes: bsu:BSU35190

9. Lactate Racemase, EC 5.1.2.1
   L-Lactate ⇌ D-Lactate  (cytosol)
   Genes: cdf:CD630_11700

Subsystem: Pyruvate metabolism